Pathway: Metabolic pathways - Halomonas sp. A020 (part 3 of 8)
KEGG pathway haaz01100
Organism: Halomonas sp. A020 (Prokaryotes > Bacteria > other Gammaproteobacteria > Halomonas)
The steps and any description are KEGG's general ones. This genome's genes are matched to them by orthology.

UDP-MurNAc biosynthesis, Fru-6P => UDP-MurNAc (module M00995, complete in this genome):
4) N-Acetyl-alpha-D-glucosamine 1-phosphate <=> UDP-N-acetyl-alpha-D-glucosamine. UTP + N-Acetyl-alpha-D-glucosamine 1-phosphate <=> Diphosphate + UDP-N-acetyl-alpha-D-glucosamine (R00416, EC 2.7.7.23). Catalysed by bifunctional UDP-N-acetylglucosamine pyrophosphorylase / glucosamine-1-phosphate N-acetyltransferase: glmU.
5) UDP-N-acetyl-alpha-D-glucosamine <=> UDP-N-acetyl-3-(1-carboxyvinyl)-D-glucosamine. Phosphoenolpyruvate + UDP-N-acetyl-alpha-D-glucosamine <=> UDP-N-acetyl-3-(1-carboxyvinyl)-D-glucosamine + Orthophosphate (R00660, EC 2.5.1.7). Catalysed by UDP-N-acetylglucosamine 1-carboxyvinyltransferase: murA (HaloA020_33750).
6) UDP-N-acetyl-3-(1-carboxyvinyl)-D-glucosamine <=> UDP-N-acetylmuramate. UDP-N-acetylmuramate + NAD+ <=> UDP-N-acetyl-3-(1-carboxyvinyl)-D-glucosamine + NADH + H+ (R03191, EC 1.3.1.98). Catalysed by UDP-N-acetylmuramate dehydrogenase: murB (HaloA020_33250). Alternatively: UDP-N-acetylmuramate + NADP+ <=> UDP-N-acetyl-3-(1-carboxyvinyl)-D-glucosamine + NADPH + H+ (R03192, EC 1.3.1.98). Catalysed by UDP-N-acetylmuramate dehydrogenase: murB.

Tryptophan biosynthesis, chorismate => tryptophan (module M00023, complete in this genome):
1) Chorismate <=> Anthranilate. Chorismate + Ammonia <=> Anthranilate + Pyruvate + H2O (R00985, EC 4.1.3.27). Catalysed by anthranilate synthase component I: HaloA020_32570; anthranilate synthase component II: HaloA020_24110, HaloA020_32580. Alternatively: Chorismate + L-Glutamine <=> Anthranilate + Pyruvate + L-Glutamate (R00986, EC 4.1.3.27). Catalysed by anthranilate synthase component I: HaloA020_32570; anthranilate synthase component II: HaloA020_24110, HaloA020_32580.
2) Anthranilate <=> N-(5-Phospho-D-ribosyl)anthranilate. N-(5-Phospho-D-ribosyl)anthranilate + Diphosphate <=> Anthranilate + 5-Phospho-alpha-D-ribose 1-diphosphate (R01073, EC 2.4.2.18). Catalysed by anthranilate phosphoribosyltransferase: trpD (HaloA020_24120).
3) N-(5-Phospho-D-ribosyl)anthranilate <=> 1-(2-Carboxyphenylamino)-1-deoxy-D-ribulose 5-phosphate (R03509, EC 5.3.1.24). Catalysed by phosphoribosylanthranilate isomerase: trpF (HaloA020_27040).
4) 1-(2-Carboxyphenylamino)-1-deoxy-D-ribulose 5-phosphate <=> Indoleglycerol phosphate. 1-(2-Carboxyphenylamino)-1-deoxy-D-ribulose 5-phosphate <=> Indoleglycerol phosphate + CO2 + H2O (R03508, EC 4.1.1.48). Catalysed by indole-3-glycerol phosphate synthase: trpC (HaloA020_24130).
5) Indoleglycerol phosphate <=> L-Tryptophan. L-Serine + Indoleglycerol phosphate <=> L-Tryptophan + D-Glyceraldehyde 3-phosphate + H2O (R02722, EC 4.2.1.20). Catalysed by tryptophan synthase alpha chain: trpA_1 (HaloA020_00970), trpA_2 (HaloA020_27060); tryptophan synthase beta chain: trpB_1 (HaloA020_00980), trpB_2 (HaloA020_27050).

Ornithine biosynthesis, glutamate => ornithine (module M00028, complete in this genome):
1) L-Glutamate <=> N-Acetyl-L-glutamate. Acetyl-CoA + L-Glutamate <=> CoA + N-Acetyl-L-glutamate (R00259, EC 2.3.1.1). Catalysed by glutamate N-acetyltransferase / amino-acid N-acetyltransferase: argJ (HaloA020_33380); amino-acid N-acetyltransferase: argA (HaloA020_19300).
2) N-Acetyl-L-glutamate <=> N-Acetyl-L-glutamate 5-phosphate. ATP + N-Acetyl-L-glutamate <=> ADP + N-Acetyl-L-glutamate 5-phosphate (R02649, EC 2.7.2.8). Catalysed by acetylglutamate kinase: argB (HaloA020_16070).
3) N-Acetyl-L-glutamate 5-phosphate <=> N-Acetyl-L-glutamate 5-semialdehyde. N-Acetyl-L-glutamate 5-semialdehyde + Orthophosphate + NADP+ <=> N-Acetyl-L-glutamate 5-phosphate + NADPH + H+ (R03443, EC 1.2.1.38). Catalysed by N-acetyl-gamma-glutamyl-phosphate reductase: argC (HaloA020_11640).
4) N-Acetyl-L-glutamate 5-semialdehyde <=> N-Acetylornithine. N-Acetylornithine + 2-Oxoglutarate <=> N-Acetyl-L-glutamate 5-semialdehyde + L-Glutamate (R02283, EC 2.6.1.11). Catalysed by acetylornithine/N-succinyldiaminopimelate aminotransferase: argD.
5) N-Acetylornithine <=> L-Ornithine. N-Acetylornithine + H2O <=> Acetate + L-Ornithine (R00669, EC 3.5.1.16). Catalysed by acetylornithine deacetylase: HaloA020_14320. Alternatively: N-Acetylornithine + L-Glutamate <=> L-Ornithine + N-Acetyl-L-glutamate (R02282, EC 2.3.1.35). Catalysed by glutamate N-acetyltransferase / amino-acid N-acetyltransferase: argJ.

Pyrimidine degradation, uracil => beta-alanine, thymine => 3-aminoisobutanoate (module M00046, complete in this genome):
1) Uracil <=> 5,6-Dihydrouracil. 5,6-Dihydrouracil + NAD+ <=> Uracil + NADH + H+ (R00977, EC 1.3.1.1). Catalysed by dihydropyrimidine dehydrogenase (NAD+) subunit PreT: HaloA020_07280; dihydropyrimidine dehydrogenase (NAD+) subunit PreA: HaloA020_07290.
2) 5,6-Dihydrouracil <=> 3-Ureidopropionate. 5,6-Dihydrouracil + H2O <=> 3-Ureidopropionate (R02269, EC 3.5.2.2). Catalysed by dihydropyrimidinase: dht (HaloA020_07270).
3) 3-Ureidopropionate <=> beta-Alanine. 3-Ureidopropionate + H2O <=> beta-Alanine + CO2 + Ammonia (R00905, EC 3.5.1.6). Catalysed by beta-ureidopropionase: HaloA020_07260; beta-ureidopropionase / N-carbamoyl-L-amino-acid hydrolase: HaloA020_07580.
4) New starting compound: Thymine <=> (R)-5,6-Dihydrothymine. (R)-5,6-Dihydrothymine + NAD+ <=> Thymine + NADH + H+ (R11026, EC 1.3.1.1). Catalysed by dihydropyrimidine dehydrogenase (NAD+) subunit PreT: HaloA020_07280; dihydropyrimidine dehydrogenase (NAD+) subunit PreA: HaloA020_07290.
5) (R)-5,6-Dihydrothymine <=> (R)-3-Ureidoisobutyrate. (R)-5,6-Dihydrothymine + H2O <=> (R)-3-Ureidoisobutyrate (R03055, EC 3.5.2.2). Catalysed by dihydropyrimidinase: dht.
6) (R)-3-Ureidoisobutyrate <=> (R)-3-Amino-2-methylpropanoate. (R)-3-Ureidoisobutyrate + H2O <=> (R)-3-Amino-2-methylpropanoate + CO2 + Ammonia (R04666, EC 3.5.1.6). Catalysed by beta-ureidopropionase: HaloA020_07260; beta-ureidopropionase / N-carbamoyl-L-amino-acid hydrolase: HaloA020_07580.

Glyoxylate cycle (module M00012, complete in this genome):
1) Acetyl-CoA + Oxaloacetate <=> Citrate. Reaction R00351 (gltA, prpC), as in step 1 of module M00009.
2) Citrate <=> cis-Aconitate. Reaction R01325 (acnB, acnA), as in step 2 of module M00009.
3) cis-Aconitate <=> Isocitrate. Reaction R01900 (acnB, acnA), as in step 2 of module M00009.
4) Isocitrate <=> Glyoxylate. Isocitrate <=> Succinate + Glyoxylate (R00479, EC 4.1.3.1). Catalysed by isocitrate/methylisocitrate lyase: HaloA020_22260.
5) Acetyl-CoA + Glyoxylate <=> (S)-Malate. (S)-Malate + CoA <=> Acetyl-CoA + H2O + Glyoxylate (R00472, EC 2.3.3.9). Catalysed by malate synthase: glcB (HaloA020_09910).
6) (S)-Malate <=> Oxaloacetate. Reaction R00342 (mdh), as in step 10 of module M00009.

NAD biosynthesis, aspartate => quinolinate => NAD (module M00115, complete in this genome):
1) L-Aspartate <=> Iminoaspartate. L-Aspartate + Oxygen <=> Iminoaspartate + Hydrogen peroxide (R00481, EC 1.4.3.16). Catalysed by L-aspartate oxidase: nadB (HaloA020_24360).
2) Iminoaspartate <=> Quinolinate. Quinolinate + 2 H2O + Orthophosphate <=> Iminoaspartate + Glycerone phosphate (R04292, EC 2.5.1.72). Catalysed by quinolinate synthase: nadA (HaloA020_04660).
3) Quinolinate <=> Nicotinate D-ribonucleotide. Nicotinate D-ribonucleotide + Diphosphate + CO2 <=> Quinolinate + 5-Phospho-alpha-D-ribose 1-diphosphate (R03348, EC 2.4.2.19). Catalysed by nicotinate-nucleotide pyrophosphorylase (carboxylating): nadC (HaloA020_04560).
4) Nicotinate D-ribonucleotide <=> Deamino-NAD+. ATP + Nicotinate D-ribonucleotide <=> Diphosphate + Deamino-NAD+ (R03005, EC 2.7.7.1, 2.7.7.18). Catalysed by nicotinate-nucleotide adenylyltransferase: nadD (HaloA020_26550); bifunctional NMN adenylyltransferase/nudix hydrolase: HaloA020_30660.
5) Deamino-NAD+ <=> NAD+. ATP + Deamino-NAD+ + Ammonia <=> AMP + Diphosphate + NAD+ (R00189, EC 6.3.1.5). Catalysed by NAD+ synthase: HaloA020_02200. Alternatively: ATP + Deamino-NAD+ + L-Glutamine + H2O <=> AMP + Diphosphate + NAD+ + L-Glutamate (R00257, EC 6.3.5.1). Catalysed by NAD+ synthase (glutamine-hydrolysing): nadE (HaloA020_05820).

Threonine biosynthesis, aspartate => homoserine => threonine (module M00018, complete in this genome):
1) L-Aspartate <=> 4-Phospho-L-aspartate. Reaction R00480 (HaloA020_19010), as in step 1 of module M00016.
2) 4-Phospho-L-aspartate <=> L-Aspartate 4-semialdehyde. Reaction R02291 (asd-1), as in step 2 of module M00016.
3) L-Aspartate 4-semialdehyde <=> L-Homoserine. L-Homoserine + NAD+ <=> L-Aspartate 4-semialdehyde + NADH + H+ (R01773, EC 1.1.1.3). Catalysed by homoserine dehydrogenase: HaloA020_15860. Alternatively: L-Homoserine + NADP+ <=> L-Aspartate 4-semialdehyde + NADPH + H+ (R01775, EC 1.1.1.3). Catalysed by homoserine dehydrogenase: HaloA020_15860.
4) L-Homoserine <=> O-Phospho-L-homoserine. ATP + L-Homoserine <=> ADP + O-Phospho-L-homoserine (R01771, EC 2.7.1.39). Catalysed by homoserine kinase type II: thrB (HaloA020_05440).
5) O-Phospho-L-homoserine <=> L-Threonine. O-Phospho-L-homoserine + H2O <=> L-Threonine + Orthophosphate (R01466, EC 4.2.3.1). Catalysed by threonine synthase: thrC (HaloA020_15870).

Pyrimidine deoxyribonucleotide biosynthesis, UDP => dTTP (module M00938, complete in this genome):
1) UDP <=> dUDP. Reaction R02018 (nrdJa, nrdE2, nrdF), as in step 7 of module M00053.
2) dUDP <=> dUTP. Reaction R02331 (ndk), as in step 8 of module M00053.
3) dUTP <=> dUMP. dUTP + H2O <=> dUMP + Diphosphate (R02100, EC 3.6.1.23). Catalysed by dUTP diphosphatase: dut (HaloA020_16090).
4) dUMP <=> dTMP. dUMP + 5,10-Methylenetetrahydrofolate <=> Dihydrofolate + dTMP (R02101, EC 2.1.1.45). Catalysed by thymidylate synthase: thyA (HaloA020_35960).
5) dTMP <=> dTDP. ATP + dTMP <=> ADP + dTDP (R02094, EC 2.7.4.9). Catalysed by dTMP kinase: tmk (HaloA020_33090).
6) dTDP <=> dTTP. ATP + dTDP <=> ADP + dTTP (R02093, EC 2.7.4.6). Catalysed by nucleoside-diphosphate kinase: ndk.

Adenine ribonucleotide degradation, AMP => Urate (module M00958, complete in this genome):
1) AMP <=> IMP. Reaction R00181. No gene is listed for this step.
2) IMP <=> Inosine. IMP + H2O <=> Inosine + Orthophosphate (R01126, EC 3.1.3.5, 3.1.3.-). Catalysed by 5'/3'-nucleotidase: surE (HaloA020_03120); GMP/IMP 5'-nucleotidase: HaloA020_36160.
3) From the substrate of step 1: AMP <=> Adenosine. AMP + H2O <=> Adenosine + Orthophosphate (R00183, EC 3.1.3.5). Catalysed by 5'/3'-nucleotidase: surE.
4) Adenosine <=> Inosine. Adenosine + H2O <=> Inosine + Ammonia (R01560, EC 3.5.4.4). Catalysed by purine-nucleoside/S-methyl-5'-thioadenosine phosphorylase / adenosine deaminase: HaloA020_05770.
5) Inosine <=> Hypoxanthine. Inosine + Orthophosphate <=> Hypoxanthine + alpha-D-Ribose 1-phosphate (R01863, EC 2.4.2.1). Catalysed by purine-nucleoside phosphorylase: deoD (HaloA020_20620); purine-nucleoside/S-methyl-5'-thioadenosine phosphorylase / adenosine deaminase: HaloA020_05770.
6) Hypoxanthine <=> Xanthine. Hypoxanthine + NAD+ + H2O <=> Xanthine + NADH + H+ (R01768, EC 1.17.1.4). Catalysed by xanthine dehydrogenase YagR molybdenum-binding subunit: HaloA020_09930; xanthine dehydrogenase YagS FAD-binding subunit: HaloA020_09940; xanthine dehydrogenase small subunit: xdhA (HaloA020_27840); xanthine dehydrogenase large subunit: xdhB (HaloA020_27830); xanthine dehydrogenase YagT iron-sulfur-binding subunit: HaloA020_09950.
7) Xanthine <=> Urate. Xanthine + NAD+ + H2O <=> Urate + NADH + H+ (R02103, EC 1.17.1.4). Catalysed by xanthine dehydrogenase YagR molybdenum-binding subunit: HaloA020_09930; xanthine dehydrogenase YagS FAD-binding subunit: HaloA020_09940; xanthine dehydrogenase small subunit: xdhA; xanthine dehydrogenase large subunit: xdhB; xanthine dehydrogenase YagT iron-sulfur-binding subunit: HaloA020_09950.

Guanine ribonucleotide biosynthesis, IMP => GDP,GTP (module M00050, complete in this genome):
1) IMP <=> Xanthosine 5'-phosphate. IMP + NAD+ + H2O <=> Xanthosine 5'-phosphate + NADH + H+ (R01130, EC 1.1.1.205). Catalysed by IMP dehydrogenase: guaB (HaloA020_19370).
2) Xanthosine 5'-phosphate <=> GMP. ATP + Xanthosine 5'-phosphate + Ammonia <=> AMP + Diphosphate + GMP (R01230, EC 6.3.5.2). Catalysed by GMP synthase (glutamine-hydrolysing): guaA (HaloA020_19380), HaloA020_20490. Alternatively: ATP + Xanthosine 5'-phosphate + L-Glutamine + H2O <=> AMP + Diphosphate + GMP + L-Glutamate (R01231, EC 6.3.5.2). Catalysed by GMP synthase (glutamine-hydrolysing): guaA, HaloA020_20490.
3) GMP <=> GDP. ATP + GMP <=> ADP + GDP (R00332, EC 2.7.4.8). Catalysed by guanylate kinase: gmk (HaloA020_11100).
4) GDP <=> GTP. ATP + GDP <=> ADP + GTP (R00330, EC 2.7.4.6). Catalysed by nucleoside-diphosphate kinase: ndk.

Pyrimidine ribonucleotide biosynthesis, UMP => UDP/UTP,CDP/CTP (module M00052, complete in this genome):
1) UMP <=> UDP. ATP + UMP <=> ADP + UDP (R00158, EC 2.7.4.22). Catalysed by uridylate kinase: pyrH (HaloA020_16290).
2) UDP <=> UTP. ATP + UDP <=> ADP + UTP (R00156, EC 2.7.4.6). Catalysed by nucleoside-diphosphate kinase: ndk.
3) UTP <=> CTP. ATP + UTP + Ammonia <=> ADP + Orthophosphate + CTP (R00571, EC 6.3.4.2). Catalysed by CTP synthase: pyrG (HaloA020_18920). Alternatively: ATP + UTP + L-Glutamine + H2O <=> ADP + Orthophosphate + CTP + L-Glutamate (R00573, EC 6.3.4.2). Catalysed by CTP synthase: pyrG.
4) CTP <=> CDP. ATP + CDP <=> ADP + CTP (R00570, EC 2.7.4.6). Catalysed by nucleoside-diphosphate kinase: ndk.

Ectoine biosynthesis, aspartate => ectoine (module M00033, complete in this genome):
1) L-Aspartate <=> 4-Phospho-L-aspartate. Reaction R00480 (HaloA020_19010), as in step 1 of module M00016.
2) 4-Phospho-L-aspartate <=> L-Aspartate 4-semialdehyde. Reaction R02291 (asd-1), as in step 2 of module M00016.
3) L-Aspartate 4-semialdehyde <=> L-2,4-Diaminobutanoate. L-Glutamate + L-Aspartate 4-semialdehyde <=> 2-Oxoglutarate + L-2,4-Diaminobutanoate (R06977, EC 2.6.1.76). Catalysed by diaminobutyrate-2-oxoglutarate transaminase: ectB (HaloA020_30380); L-2,4-diaminobutyrate transaminase: HaloA020_03450.
4) L-2,4-Diaminobutanoate <=> N(gamma)-Acetyldiaminobutyrate. L-2,4-Diaminobutanoate + Acetyl-CoA <=> N(gamma)-Acetyldiaminobutyrate + CoA (R06978, EC 2.3.1.178). Catalysed by L-2,4-diaminobutyric acid acetyltransferase: ectA (HaloA020_30390).
5) N(gamma)-Acetyldiaminobutyrate <=> Ectoine. N(gamma)-Acetyldiaminobutyrate <=> H2O + Ectoine (R06979, EC 4.2.1.108). Catalysed by L-ectoine synthase: ectC (HaloA020_30370).

ADP-LDmanHep biosynthesis, sedoheptulose-7P => ADP-LDmanHep (module M00064, complete in this genome):
1) Sedoheptulose 7-phosphate <=> D-glycero-beta-D-manno-Heptose 7-phosphate (R05645, EC 5.3.1.28). Catalysed by D-sedoheptulose 7-phosphate isomerase: gmhA (HaloA020_33600).
2) D-glycero-beta-D-manno-Heptose 7-phosphate <=> D-glycero-beta-D-manno-Heptose 1,7-bisphosphate. ATP + D-glycero-beta-D-manno-Heptose 7-phosphate <=> ADP + D-glycero-beta-D-manno-Heptose 1,7-bisphosphate (R05646, EC 2.7.1.167). Catalysed by D-beta-D-heptose 7-phosphate kinase / D-beta-D-heptose 1-phosphate adenosyltransferase: hldE (HaloA020_12000).
3) D-glycero-beta-D-manno-Heptose 1,7-bisphosphate <=> D-glycero-beta-D-manno-Heptose 1-phosphate. D-glycero-beta-D-manno-Heptose 1,7-bisphosphate + H2O <=> D-glycero-beta-D-manno-Heptose 1-phosphate + Orthophosphate (R05647, EC 3.1.3.82). Catalysed by D-glycero-D-manno-heptose 1,7-bisphosphate phosphatase: gmhB (HaloA020_11890).
4) D-glycero-beta-D-manno-Heptose 1-phosphate <=> ADP-D-glycero-beta-D-manno-heptose. ATP + D-glycero-beta-D-manno-Heptose 1-phosphate <=> Diphosphate + ADP-D-glycero-beta-D-manno-heptose (R05644, EC 2.7.7.70). Catalysed by D-beta-D-heptose 7-phosphate kinase / D-beta-D-heptose 1-phosphate adenosyltransferase: hldE.
5) ADP-D-glycero-beta-D-manno-heptose <=> ADP-L-glycero-beta-D-manno-heptose (R05176, EC 5.1.3.20). Catalysed by ADP-L-glycero-D-manno-heptose 6-epimerase: hldD (HaloA020_11920).

Pantothenate biosynthesis, valine/L-aspartate => pantothenate (module M00119, complete in this genome):
1) L-Valine <=> 3-Methyl-2-oxobutanoic acid. Reaction R01214 (ilvE_1, ilvE_2), as in step 5 of module M00019.
2) 3-Methyl-2-oxobutanoic acid <=> 2-Dehydropantoate. 5,10-Methylenetetrahydrofolate + 3-Methyl-2-oxobutanoic acid + H2O <=> Tetrahydrofolate + 2-Dehydropantoate (R01226, EC 2.1.2.11). Catalysed by 3-methyl-2-oxobutanoate hydroxymethyltransferase: panB (HaloA020_15300).
3) 2-Dehydropantoate <=> (R)-Pantoate. (R)-Pantoate + NADP+ <=> 2-Dehydropantoate + NADPH + H+ (R02472, EC 1.1.1.169). Catalysed by 2-dehydropantoate 2-reductase: HaloA020_10530, panE (HaloA020_32360).
4) New starting compound: L-Aspartate <=> beta-Alanine. L-Aspartate <=> beta-Alanine + CO2 (R00489, EC 4.1.1.11). Catalysed by aspartate 1-decarboxylase: panD (HaloA020_15280).
5) (R)-Pantoate + beta-Alanine <=> Pantothenate. ATP + (R)-Pantoate + beta-Alanine <=> AMP + Diphosphate + Pantothenate (R02473, EC 6.3.2.1). Catalysed by pantoate--beta-alanine ligase: panC (HaloA020_15290).

Pentose phosphate pathway, non-oxidative phase, fructose-6P => ribose-5P (module M00007, complete in this genome):
1) D-Fructose 6-phosphate + D-Glyceraldehyde 3-phosphate <=> D-Erythrose 4-phosphate + D-Xylulose 5-phosphate (R01067, EC 2.2.1.1). Catalysed by transketolase: HaloA020_12410.
2) D-Erythrose 4-phosphate + D-Fructose 6-phosphate <=> Sedoheptulose 7-phosphate + D-Glyceraldehyde 3-phosphate. Sedoheptulose 7-phosphate + D-Glyceraldehyde 3-phosphate <=> D-Erythrose 4-phosphate + D-Fructose 6-phosphate (R08575, EC 2.2.1.2). Catalysed by transaldolase: tal (HaloA020_24630).
3) Sedoheptulose 7-phosphate + D-Glyceraldehyde 3-phosphate <=> D-Ribose 5-phosphate + D-Xylulose 5-phosphate (R01641, EC 2.2.1.1). Catalysed by transketolase: HaloA020_12410.
4) D-Xylulose 5-phosphate <=> D-Ribulose 5-phosphate. D-Ribulose 5-phosphate <=> D-Xylulose 5-phosphate (R01529, EC 5.1.3.1). Catalysed by ribulose-phosphate 3-epimerase: HaloA020_24050.
5) D-Ribulose 5-phosphate <=> D-Ribose 5-phosphate. D-Ribose 5-phosphate <=> D-Ribulose 5-phosphate (R01056, EC 5.3.1.6). Catalysed by ribose 5-phosphate isomerase A: rpiA (HaloA020_12100).

Coenzyme A biosynthesis, pantothenate => CoA (module M00120, complete in this genome):
1) Pantothenate <=> D-4'-Phosphopantothenate. ATP + Pantothenate <=> ADP + D-4'-Phosphopantothenate (R03018, EC 2.7.1.33). Catalysed by type III pantothenate kinase: coaX (HaloA020_13490).
2) D-4'-Phosphopantothenate <=> (R)-4'-Phosphopantothenoyl-L-cysteine. CTP + D-4'-Phosphopantothenate + L-Cysteine <=> CMP + Diphosphate + (R)-4'-Phosphopantothenoyl-L-cysteine (R04231, EC 6.3.2.5). Catalysed by phosphopantothenoylcysteine decarboxylase / phosphopantothenate---cysteine ligase: coaBC (HaloA020_16100).
3) (R)-4'-Phosphopantothenoyl-L-cysteine <=> Pantetheine 4'-phosphate. (R)-4'-Phosphopantothenoyl-L-cysteine <=> Pantetheine 4'-phosphate + CO2 (R03269, EC 4.1.1.36). Catalysed by phosphopantothenoylcysteine decarboxylase / phosphopantothenate---cysteine ligase: coaBC.
4) Pantetheine 4'-phosphate <=> Dephospho-CoA. ATP + Pantetheine 4'-phosphate <=> Diphosphate + Dephospho-CoA (R03035, EC 2.7.7.3). Catalysed by pantetheine-phosphate adenylyltransferase: coaD (HaloA020_05170).
5) Dephospho-CoA <=> CoA. ATP + Dephospho-CoA <=> ADP + CoA (R00130, EC 2.7.1.24). Catalysed by dephospho-CoA kinase: coaE (HaloA020_31090).

Biotin biosynthesis, pimeloyl-ACP/CoA => biotin (module M00123, complete in this genome):
1) Pimeloyl-[acyl-carrier protein] <=> 8-Amino-7-oxononanoate. Pimeloyl-[acyl-carrier protein] + L-Alanine <=> 8-Amino-7-oxononanoate + Acyl-carrier protein + CO2 (R10124, EC 2.3.1.47). Catalysed by 8-amino-7-oxononanoate synthase: bioF (HaloA020_17270).
2) New starting compound: Pimeloyl-CoA <=> 8-Amino-7-oxononanoate. Pimeloyl-CoA + L-Alanine <=> 8-Amino-7-oxononanoate + CoA + CO2 (R03210, EC 2.3.1.47). Catalysed by 8-amino-7-oxononanoate synthase: bioF.
3) 8-Amino-7-oxononanoate <=> 7,8-Diaminononanoate. S-Adenosyl-L-methionine + 8-Amino-7-oxononanoate <=> S-Adenosyl-4-methylthio-2-oxobutanoate + 7,8-Diaminononanoate (R03231, EC 2.6.1.62). Catalysed by adenosylmethionine---8-amino-7-oxononanoate aminotransferase: bioA (HaloA020_17230).
4) 7,8-Diaminononanoate <=> Dethiobiotin. ATP + 7,8-Diaminononanoate + CO2 <=> ADP + Orthophosphate + Dethiobiotin (R03182, EC 6.3.3.3). Catalysed by dethiobiotin synthetase: bioD (HaloA020_17240).
5) Dethiobiotin <=> Biotin. Dethiobiotin + Sulfur donor + 2 S-Adenosyl-L-methionine + 2 e- + 2 H+ <=> Biotin + 2 L-Methionine + 2 5'-Deoxyadenosine (R01078, EC 2.8.1.6). Catalysed by biotin synthase: bioB (HaloA020_17280).

Molybdenum cofactor biosynthesis, GTP => molybdenum cofactor (module M00880, complete in this genome):
1) GTP <=> (8S)-3',8-Cyclo-7,8-dihydroguanosine 5'-triphosphate. GTP + S-Adenosyl-L-methionine + Reduced acceptor <=> (8S)-3',8-Cyclo-7,8-dihydroguanosine 5'-triphosphate + 5'-Deoxyadenosine + L-Methionine + Acceptor (R09394, EC 4.1.99.22). Catalysed by GTP 3',8-cyclase: moaA (HaloA020_07200).
2) (8S)-3',8-Cyclo-7,8-dihydroguanosine 5'-triphosphate <=> Precursor Z. (8S)-3',8-Cyclo-7,8-dihydroguanosine 5'-triphosphate + H2O <=> Precursor Z + Diphosphate (R11372, EC 4.6.1.17). Catalysed by cyclic pyranopterin monophosphate synthase: HaloA020_27440.
3) Precursor Z <=> Molybdopterin. Precursor Z + 2 Thiocarboxy-[sulfur-carrier protein] <=> Molybdopterin + 2 Sulfur-carrier protein (R09395, EC 2.8.1.12). Catalysed by molybdopterin synthase catalytic subunit: moaE (HaloA020_27450).
4) Molybdopterin <=> Adenylated molybdopterin. ATP + Molybdopterin <=> Diphosphate + Adenylated molybdopterin (R09726, EC 2.7.7.75). Catalysed by molybdopterin adenylyltransferase: moaB2 (HaloA020_07070).
5) Adenylated molybdopterin <=> Molybdoenzyme molybdenum cofactor. Adenylated molybdopterin + Molybdate <=> Molybdoenzyme molybdenum cofactor + AMP + H2O (R09735, EC 2.10.1.1). Catalysed by molybdopterin molybdotransferase: moeA2 (HaloA020_07060), HaloA020_07190.

Adenine ribonucleotide biosynthesis, IMP => ADP,ATP (module M00049, complete in this genome):
1) IMP <=> N6-(1,2-Dicarboxyethyl)-AMP. GTP + IMP + L-Aspartate <=> GDP + Orthophosphate + N6-(1,2-Dicarboxyethyl)-AMP (R01135, EC 6.3.4.4). Catalysed by adenylosuccinate synthase: purA (HaloA020_34160).
2) N6-(1,2-Dicarboxyethyl)-AMP <=> AMP. N6-(1,2-Dicarboxyethyl)-AMP <=> Fumarate + AMP (R01083, EC 4.3.2.2). Catalysed by adenylosuccinate lyase: HaloA020_22290.
3) AMP <=> ADP. ATP + AMP <=> 2 ADP (R00127, EC 2.7.4.3). Catalysed by adenylate kinase: adk (HaloA020_04520).
4) ADP <=> ATP. ATP + NDP <=> ADP + Nucleoside triphosphate (R00331, EC 2.7.4.6). Catalysed by nucleoside-diphosphate kinase: ndk.

Polyamine biosynthesis, arginine => agmatine => putrescine => spermidine (module M00133, complete in this genome):
1) L-Arginine <=> Agmatine. L-Arginine <=> Agmatine + CO2 (R00566, EC 4.1.1.19). Catalysed by arginine decarboxylase: speA_1 (HaloA020_05450).
2) Agmatine <=> Putrescine. Agmatine + H2O <=> Putrescine + Urea (R01157, EC 3.5.3.11). Catalysed by agmatinase: HaloA020_08160.
3) New starting compound: S-Adenosyl-L-methionine <=> S-Adenosylmethioninamine. S-Adenosyl-L-methionine + H+ <=> S-Adenosylmethioninamine + CO2 (R00178, EC 4.1.1.50). Catalysed by S-adenosylmethionine decarboxylase: speD (HaloA020_03050).
4) S-Adenosylmethioninamine + Putrescine <=> Spermidine. S-Adenosylmethioninamine + Putrescine <=> 5'-Methylthioadenosine + Spermidine (R01920, EC 2.5.1.16). Catalysed by spermidine synthase: speE (HaloA020_09310).

CMP-KDO biosynthesis, ribulose-5P => CMP-KDO (module M00063, complete in this genome):
1) D-Ribulose 5-phosphate <=> D-Arabinose 5-phosphate. D-Arabinose 5-phosphate <=> D-Ribulose 5-phosphate (R01530, EC 5.3.1.13). Catalysed by arabinose-5-phosphate isomerase: kdsD (HaloA020_33820).
2) D-Arabinose 5-phosphate <=> 3-Deoxy-D-manno-octulosonate 8-phosphate. 3-Deoxy-D-manno-octulosonate 8-phosphate + Orthophosphate <=> Phosphoenolpyruvate + D-Arabinose 5-phosphate + H2O (R03254, EC 2.5.1.55). Catalysed by 2-dehydro-3-deoxyphosphooctonate aldolase (KDO 8-P synthase): kdsA (HaloA020_18930).
3) 3-Deoxy-D-manno-octulosonate 8-phosphate <=> 3-Deoxy-D-manno-octulosonate. 3-Deoxy-D-manno-octulosonate 8-phosphate + H2O <=> 3-Deoxy-D-manno-octulosonate + Orthophosphate (R03350, EC 3.1.3.45). Catalysed by 3-deoxy-D-manno-octulosonate 8-phosphate phosphatase (KDO 8-P phosphatase): HaloA020_33830.
4) 3-Deoxy-D-manno-octulosonate <=> CMP-3-deoxy-D-manno-octulosonate. CTP + 3-Deoxy-D-manno-octulosonate <=> Diphosphate + CMP-3-deoxy-D-manno-octulosonate (R03351, EC 2.7.7.38). Catalysed by 3-deoxy-manno-octulosonate cytidylyltransferase (CMP-KDO synthetase): kdsB (HaloA020_33270).

Entner-Doudoroff pathway, glucose-6P => glyceraldehyde-3P + pyruvate (module M00008, complete in this genome):
1) beta-D-Glucose 6-phosphate <=> D-Glucono-1,5-lactone 6-phosphate. beta-D-Glucose 6-phosphate + NADP+ <=> D-Glucono-1,5-lactone 6-phosphate + NADPH + H+ (R02736, EC 1.1.1.363, 1.1.1.49). Catalysed by glucose-6-phosphate 1-dehydrogenase: zwf (HaloA020_25740).
2) D-Glucono-1,5-lactone 6-phosphate <=> 6-Phospho-D-gluconate. D-Glucono-1,5-lactone 6-phosphate + H2O <=> 6-Phospho-D-gluconate (R02035, EC 3.1.1.31). Catalysed by 6-phosphogluconolactonase: HaloA020_25750.
3) 6-Phospho-D-gluconate <=> 2-Dehydro-3-deoxy-6-phospho-D-gluconate. 6-Phospho-D-gluconate <=> 2-Dehydro-3-deoxy-6-phospho-D-gluconate + H2O (R02036, EC 4.2.1.12). Catalysed by phosphogluconate dehydratase: edd (HaloA020_25810).
4) 2-Dehydro-3-deoxy-6-phospho-D-gluconate <=> D-Glyceraldehyde 3-phosphate + Pyruvate (R05605, EC 4.1.2.14). Catalysed by 2-dehydro-3-deoxyphosphogluconate aldolase / (4S)-4-hydroxy-2-oxoglutarate aldolase: eda (HaloA020_25760).

Glycine cleavage system (module M00621, complete in this genome):
1) Glycine + Lipoylprotein <=> [Protein]-S8-aminomethyldihydrolipoyllysine + CO2 (R03425, EC 1.4.4.2). Catalysed by glycine cleavage system P protein (glycine dehydrogenase): gcvP (HaloA020_30980).
2) [Protein]-S8-aminomethyldihydrolipoyllysine + Tetrahydrofolate <=> Dihydrolipoylprotein + 5,10-Methylenetetrahydrofolate + Ammonia (R04125, EC 2.1.2.10). Catalysed by glycine cleavage system T protein (aminomethyltransferase): HaloA020_30950.
3) Dihydrolipoylprotein <=> Lipoylprotein. Dihydrolipoylprotein + NAD+ <=> Lipoylprotein + NADH + H+ (R03815, EC 1.8.1.4). Catalysed by dihydrolipoyl dehydrogenase: lpdG.
4) From the substrate of step 2: Glycine + Tetrahydrofolate <=> Ammonia + 5,10-Methylenetetrahydrofolate. Glycine + Tetrahydrofolate + NAD+ <=> 5,10-Methylenetetrahydrofolate + Ammonia + CO2 + NADH + H+ (R01221, EC 1.4.1.27). Catalysed by glycine cleavage system P protein (glycine dehydrogenase): gcvP; dihydrolipoyl dehydrogenase: lpdG; glycine cleavage system T protein (aminomethyltransferase): HaloA020_30950; glycine cleavage system H protein: gcvH (HaloA020_30970).

Catechol ortho-cleavage, catechol => 3-oxoadipate (module M00568, complete in this genome):
1) Catechol <=> cis,cis-Muconate. Catechol + Oxygen <=> cis,cis-Muconate (R00817, EC 1.13.11.1). Catalysed by catechol 1,2-dioxygenase: HaloA020_08450, HaloA020_08510.
2) cis,cis-Muconate <=> (S)-5-Oxo-2,5-dihydrofuran-2-acetate (R06989, EC 5.5.1.1). Catalysed by muconate cycloisomerase: HaloA020_08530.
3) (S)-5-Oxo-2,5-dihydrofuran-2-acetate <=> 2-Oxo-2,3-dihydrofuran-5-acetate (R06990, EC 5.3.3.4). Catalysed by muconolactone D-isomerase: catC (HaloA020_08520).
4) 2-Oxo-2,3-dihydrofuran-5-acetate <=> 3-Oxoadipate. 2-Oxo-2,3-dihydrofuran-5-acetate + H2O <=> 3-Oxoadipate (R02991, EC 3.1.1.24). Catalysed by 3-oxoadipate enol-lactonase / 4-carboxymuconolactone decarboxylase: HaloA020_10560.

Leucine biosynthesis, 2-oxoisovalerate => 2-oxoisocaproate (module M00432, complete in this genome):
1) 3-Methyl-2-oxobutanoic acid + Acetyl-CoA <=> alpha-Isopropylmalate. alpha-Isopropylmalate + CoA <=> Acetyl-CoA + 3-Methyl-2-oxobutanoic acid + H2O (R01213, EC 2.3.3.13). Catalysed by 2-isopropylmalate synthase: leuA-2 (HaloA020_03240), leuA (HaloA020_34370).
2) alpha-Isopropylmalate => (2R,3S)-3-Isopropylmalate. alpha-Isopropylmalate <=> 2-Isopropylmaleate + H2O (R03968, EC 4.2.1.33). Catalysed by 3-isopropylmalate/(R)-2-methylmalate dehydratase large subunit: leuC_1 (HaloA020_17050), leuC_2 (HaloA020_26980); 3-isopropylmalate/(R)-2-methylmalate dehydratase small subunit: leuD_1 (HaloA020_17060), leuD_2 (HaloA020_26990). Then: (2R,3S)-3-Isopropylmalate <=> 2-Isopropylmaleate + H2O (R04001, EC 4.2.1.33). Catalysed by 3-isopropylmalate/(R)-2-methylmalate dehydratase large subunit: leuC_1, leuC_2; 3-isopropylmalate/(R)-2-methylmalate dehydratase small subunit: leuD_1, leuD_2.
3) (2R,3S)-3-Isopropylmalate <=> 4-Methyl-2-oxopentanoate. (2R,3S)-3-Isopropylmalate + NAD+ <=> (2S)-2-Isopropyl-3-oxosuccinate + NADH + H+ (R04426, EC 1.1.1.85). Catalysed by 3-isopropylmalate dehydrogenase: leuB (HaloA020_27000). Then: 4-Methyl-2-oxopentanoate + CO2 <=> (2S)-2-Isopropyl-3-oxosuccinate (R01652). Non-enzymatic.

Fatty acid biosynthesis, initiation (module M00082, complete in this genome):
1) Acetyl-CoA <=> Malonyl-CoA. ATP + Acetyl-CoA + HCO3- <=> ADP + Orthophosphate + Malonyl-CoA (R00742, EC 6.4.1.2). Catalysed by acetyl-CoA carboxylase, biotin carboxylase subunit: accC (HaloA020_31490); acetyl-CoA carboxylase carboxyl transferase subunit alpha: accA_1 (HaloA020_16430); acetyl-CoA carboxylase carboxyl transferase subunit beta: accD (HaloA020_27070); acetyl-CoA carboxylase biotin carboxyl carrier protein: HaloA020_31480.
2) Malonyl-CoA <=> Malonyl-[acyl-carrier protein]. Malonyl-CoA + Acyl-carrier protein <=> CoA + Malonyl-[acyl-carrier protein] (R01626, EC 2.3.1.39). Catalysed by [acyl-carrier-protein] S-malonyltransferase: HaloA020_33150.
3) From the substrate of step 1: Acetyl-CoA <=> Acetyl-[acyl-carrier protein]. Reaction R01624. No gene is listed for this step.
4) Acetyl-[acyl-carrier protein] + Malonyl-[acyl-carrier protein] <=> Acetoacetyl-[acp]. Reaction R04355 (fabB, fabF_1, fabF_2), as in step 1 of module M00083.
- Alternative to steps 3-4: Acetyl-CoA + Malonyl-[acyl-carrier protein] <=> Acetoacetyl-[acp]. Acetyl-CoA + Malonyl-[acyl-carrier protein] <=> Acetoacetyl-[acp] + CoA + CO2 (R10707, EC 2.3.1.180). Catalysed by acetoacetyl-[acyl-carrier protein] synthase: fabY (HaloA020_05160).

dTDP-L-Rha biosynthesis, Glc-1P => dTDP-L-Rha (module M00793, complete in this genome):
1) D-Glucose 1-phosphate <=> dTDP-glucose. dTTP + D-Glucose 1-phosphate <=> Diphosphate + dTDP-glucose (R02328, EC 2.7.7.24). Catalysed by glucose-1-phosphate thymidylyltransferase: rfbA (HaloA020_35720).
2) dTDP-glucose <=> dTDP-4-oxo-6-deoxy-D-glucose. dTDP-glucose <=> dTDP-4-oxo-6-deoxy-D-glucose + H2O (R06513, EC 4.2.1.46). Catalysed by dTDP-glucose 4,6-dehydratase: HaloA020_35740.
3) dTDP-4-oxo-6-deoxy-D-glucose <=> dTDP-4-dehydro-beta-L-rhamnose (R06514, EC 5.1.3.13). Catalysed by dTDP-4-dehydrorhamnose 3,5-epimerase: HaloA020_35710.
4) dTDP-4-dehydro-beta-L-rhamnose <=> dTDP-L-rhamnose. dTDP-L-rhamnose + NADP+ <=> dTDP-4-dehydro-beta-L-rhamnose + NADPH + H+ (R02777, EC 1.1.1.133). Catalysed by dTDP-4-dehydrorhamnose reductase: HaloA020_13220, HaloA020_35730.

Lipoic acid biosynthesis, plants and bacteria, octanoyl-ACP => dihydrolipoyl-E2/H (module M00881, complete in this genome):
1) Octanoyl-[acp] <=> [Lipoyl-carrier protein E2]-N6-octanoyl-L-lysine. Octanoyl-[acp] + Lipoyl-carrier protein E2 <=> [Lipoyl-carrier protein E2]-N6-octanoyl-L-lysine + Acyl-carrier protein (R12427, EC 2.3.1.181). Catalysed by lipoyl(octanoyl) transferase: lipB (HaloA020_26640).
2) [Lipoyl-carrier protein E2]-N6-octanoyl-L-lysine <=> Enzyme N6-(dihydrolipoyl)lysine. [Lipoyl-carrier protein E2]-N6-octanoyl-L-lysine + [Fe-S] cluster scaffold protein carrying a [4Fe-4S]2+ cluster + 2 S-Adenosyl-L-methionine + 2 Reduced [2Fe-2S] ferredoxin + 8 H+ <=> Enzyme N6-(dihydrolipoyl)lysine + [Fe-S] cluster scaffold protein + 2 Hydrogen sulfide + 4 Fe2+ + 2 L-Methionine + 2 5'-Deoxyadenosine + 2 Oxidized [2Fe-2S] ferredoxin (R12423, EC 2.8.1.8). Catalysed by lipoyl synthase: lipA_1 (HaloA020_26650).
3) From the substrate of step 1: Octanoyl-[acp] <=> [Glycine cleavage system H]-N6-octanoyl-L-lysine. Octanoyl-[acp] + Glycine cleavage system H <=> [Glycine cleavage system H]-N6-octanoyl-L-lysine + Acyl-carrier protein (R12428, EC 2.3.1.181). Catalysed by lipoyl(octanoyl) transferase: lipB.
4) [Glycine cleavage system H]-N6-octanoyl-L-lysine <=> Dihydrolipoylprotein. [Glycine cleavage system H]-N6-octanoyl-L-lysine + [Fe-S] cluster scaffold protein carrying a [4Fe-4S]2+ cluster + 2 S-Adenosyl-L-methionine + 2 Reduced [2Fe-2S] ferredoxin + 8 H+ <=> Dihydrolipoylprotein + [Fe-S] cluster scaffold protein + 2 Hydrogen sulfide + 4 Fe2+ + 2 L-Methionine + 2 5'-Deoxyadenosine + 2 Oxidized [2Fe-2S] ferredoxin (R12424, EC 2.8.1.8). Catalysed by lipoyl synthase: lipA_1.

Guanine ribonucleotide degradation, GMP => Urate (module M00959, complete in this genome):
1) GMP <=> Guanosine. GMP + H2O <=> Guanosine + Orthophosphate (R01227, EC 3.1.3.5, 3.1.3.-). Catalysed by 5'/3'-nucleotidase: surE; GMP/IMP 5'-nucleotidase: HaloA020_36160.
